Galactose metabolism in Fibrobacter succinogenes (strain ATCC 19169 / S85)
Subsystem of Path2Models BMID000000141210, a genome-scale metabolic model of Fibrobacter succinogenes (strain ATCC 19169 / S85). It holds 17 reactions and 6 genes.
The model assigns no subsystems; reactions are grouped by the KEGG pathway of their KEGG reaction, so a group may be only a fragment of its pathway. Arrows are two-way because the pipeline did not curate directions.

- H(+) + alpha-D-glucose 6-phosphate(2-) + ADP <=> ATP + alpha-D-glucose in the intracellular. ATP:alpha-D-glucose 6-phosphotransferase (EC 2.7.1.1, 2.7.1.2), encoded by Fisuc_1107.
- H2O + lactose <=> D-galactopyranose + alpha-D-glucose in the intracellular. Lactose galactohydrolase (EC 3.2.1.108, 3.2.1.23), encoded by Fisuc_1788.
- H2O + alpha-D-glucose 6-phosphate(2-) <=> phosphate + alpha-D-glucose in the intracellular. alpha-D-Glucose 6-phosphate phosphohydrolase (EC 3.1.3.9), encoded by Fisuc_1107.
- raffinose + D-galactopyranose <=> stachyose + H2O in the intracellular. R03634 (EC 3.2.1.22), encoded by Fisuc_1773.
- melibiose + D-galactopyranose <=> manninotriose + H2O in the intracellular. R05549 (EC 3.2.1.22), encoded by Fisuc_1773.
- H2O + raffinose <=> sucrose + D-galactopyranose in the intracellular. Raffinose galactohydrolase (EC 3.2.1.22), encoded by Fisuc_1773.
- H2O + 3-beta-D-galactosyl-sn-glycerol <=> alditol + D-galactopyranose in the intracellular. Galactosylglycerol galactohydrolase (EC 3.2.1.22), encoded by Fisuc_1773.
- H2O + Epimelibiose <=> D-mannopyranose + D-galactopyranose in the intracellular. Epimelibiose galactohydrolase (EC 3.2.1.22), encoded by Fisuc_1773.
- H2O + 1-O-β-D-glucopyranosyl-D-mannitol <=> D-glucitol + D-galactopyranose in the intracellular. Melibiitol galactohydrolase (EC 3.2.1.22), encoded by Fisuc_1773.
- H2O + alpha-D-galactosyl-(1->3)-1D-myo-inositol <=> myo-inositol + D-galactopyranose in the intracellular. 3-O-alpha-D-Galactosyl-1D-myo-inositol galactohydrolase (EC 3.2.1.22), encoded by Fisuc_1773.
- H2O + galactan <=> galactan + D-galactopyranose in the intracellular. Galactan galactohydrolase (EC 3.2.1.23), encoded by Fisuc_1788.
- melibiose + H2O <=> D-glucopyranose + D-galactopyranose in the intracellular. melibiose galactohydrolase (EC 3.2.1.20, 3.2.1.22), encoded by Fisuc_1773.
- H(+) + D-tagatose 1,6-bisphosphate + ADP <=> ATP + D-tagatofuranose 6-phosphate(2-) in the intracellular. ATP:D-tagatose-6-phosphate 1-phosphotransferase (EC 2.7.1.11, 2.7.1.144, 2.7.1.145, 2.7.1.56), encoded by Fisuc_1322.
- 2 H(+) + D-tagatose 1,6-bisphosphate + CDP <=> CTP(3-) + D-tagatofuranose 6-phosphate(2-) in the intracellular. CTP:D-Tagatose 6-phosphate 1-phosphotransferase (EC 2.7.1.11), encoded by Fisuc_1322.
- 2 H(+) + D-tagatose 1,6-bisphosphate + UDP <=> UTP (3-) + D-tagatofuranose 6-phosphate(2-) in the intracellular. UTP:D-Tagatose 6-phosphate 1-phosphotransferase (EC 2.7.1.11), encoded by Fisuc_1322.
- 2 H(+) + D-tagatose 1,6-bisphosphate + IDP <=> ITP(3-) + D-tagatofuranose 6-phosphate(2-) in the intracellular. ITP:D-Tagatose 6-phosphate 1-phosphotransferase (EC 2.7.1.11), encoded by Fisuc_1322.
- UDP-D-glucose(2-) <=> UDP-alpha-D-galactose in the intracellular. UDP-glucose 4-epimerase (EC 5.1.3.2), encoded by Fisuc_2556 or Fisuc_2685.

Genes: Fisuc_1107, Fisuc_1773, Fisuc_1322, Fisuc_1788, Fisuc_2556, Fisuc_2685